TCA cycle in an organism or community that the file does not name
Subsystem of SRR9220353.asm1 (Gibbons-Lab/2021_microbiome_course_data), a genome-scale metabolic model of an organism or community that the file does not name. It holds 4 reactions and 8 genes.
The model file names no subsystems; reactions are grouped by the subsystem or pathway that their identifiers have in BiGG, VMH, KEGG or MetaCyc, so a group may be only a fragment of its pathway.

reaction | equation | compartment | EC | gene rule | PMID
FRD5 | Fumarate + Menaquinol 6 => Menaquinone 6 + Succinate | cytosol | 1.3.99.1 | k141_145_97 | -
PC: Pyruvate carboxylase | ATP + Bicarbonate + Pyruvate => ADP + H+ + Oxaloacetate + Phosphate | cytosol | 6.4.1.1 | k141_51_24 or k141_51_25 | -
PDHcr: Pyruvate dehydrogenase (dihydrolipoamide dehydrogenase) reversible | Dihydrolipoamide + Nicotinamide adenine dinucleotide => H+ + Lipoamide + Nicotinamide adenine dinucleotide - reduced | cytosol | 1.8.1.4 | k141_111_462 or k141_126_32 or k141_146_185 or k141_161_6 | -
AKGDa: Oxoglutarate dehydrogenase (lipoamide) | 2-Oxoglutarate + H+ + Lipoamide <=> CO2 + S Succinyldihydrolipoamide | cytosol | 1.2.4.2 | k141_111_874 | -

Genes: k141_111_874, k141_145_97, k141_51_24, k141_51_25, k141_111_462, k141_126_32, k141_146_185, k141_161_6